Lactobacillus aviarius strain UMNLAv12 (Tjmoutinho/Lactobacillus): Starch and sucrose metabolism
Organism: Ligilactobacillus aviarius
7 reactions and 6 genes.
The model file names no subsystems; reactions are grouped by the subsystem or pathway that their identifiers have in BiGG, VMH, KEGG or MetaCyc, so a group may be only a fragment of its pathway.

- Phosphate + TRHL <=> D-Glucose + beta-D-Glucose 1-phosphate in the cytosol. alpha,alpha-Trehalose:orthophosphate beta-D-glucosyltransferase (EC 2.4.1.64), encoded by 1606__SBML_DOT<SBML_DOT__peg_._376.
- Phosphate + Maltose <=> D-Glucose + beta-D-Glucose 1-phosphate in the cytosol. Maltose:phosphate 1-beta-D-glucosyltransferase (EC 2.4.1.8), encoded by 1606__SBML_DOT<SBML_DOT__peg_._376.
- H2O + Trehalose 6-phosphate <=> D-Glucose + D-glucose-6-phosphate in the cytosol. alpha,alpha-Trehalose-6-phosphate phosphoglucohydrolase (EC 3.2.1.122, 3.2.1.93), encoded by 1606__SBML_DOT<SBML_DOT__peg_._1389.
- H2O + TRHL <=> 2 D-Glucose in the cytosol. alpha,alpha-Trehalose glucohydrolase (EC 3.2.1.28), encoded by 1606__SBML_DOT<SBML_DOT__peg_._1286.
- beta-D-Glucose 1-phosphate <=> beta-D-Glucose 6-phosphate in the cytosol. beta-D-Glucose 1-phosphate 1,6-phosphomutase (EC 5.4.2.6), encoded by 1606__SBML_DOT<SBML_DOT__peg_._375 or 1606__SBML_DOT<SBML_DOT__peg_._375.
- Phosphate + Sucrose <=> D-Fructose + Glucose-1-phosphate in the cytosol. sucrose:phosphate alpha-D-glucosyltransferase (EC 2.4.1.7), encoded by 1606__SBML_DOT<SBML_DOT__peg_._1324.
- H+ + Glucose-1-phosphate + 1,3-Bisphospho-D-glycerate <=> 3-Phosphoglycerate + alpha-D-glucose-1,6-biphosphate in the cytosol. 3-phospho-D-glyceroyl-phosphate:alpha-D-glucose-1-phosphate 6-phosphotransferase (EC 2.7.1.106), encoded by 1606__SBML_DOT<SBML_DOT__peg_._1340.

Genes: 1606__SBML_DOT<SBML_DOT__peg_._376, 1606__SBML_DOT<SBML_DOT__peg_._1340, 1606__SBML_DOT<SBML_DOT__peg_._375, 1606__SBML_DOT<SBML_DOT__peg_._1389, 1606__SBML_DOT<SBML_DOT__peg_._1286, 1606__SBML_DOT<SBML_DOT__peg_._1324